AGORA2 Clostridium botulinum B1 str Okra: Fructose and mannose metabolism
Organism: Clostridium botulinum B1 str Okra
14 reactions and 21 genes.

- ATP + Erythritol <-> ADP + D-Erythritol 4-phosphate in the cytosol. ATP:erythritol 4-phosphotransferase, encoded by WP_003401646.1 or CLD_RS14020.
- D-Fructose 1-phosphate <-> Dihydroxyacetone phosphate + D-Glyceraldehyde in the cytosol. D-Fructose 1-Phosphate D-Glyceraldehyde-3-Phosphate-Lyase (EC 4.1.2.13), encoded by CLD_RS01170.
- ATP + D-Glyceraldehyde -> ADP + Glyceraldehyde 3-phosphate + H+ in the cytosol. Triokinase (EC 2.7.1.28), encoded by WP_004451605.1 or CLD_RS11290.
- beta-D-fructofuranose 2,6-bisphosphate(4-) + H2O -> D-Fructose 6-phosphate + phosphate in the cytosol. Fructose-2, 6-Bisphosphate 2-Phosphatase (EC 3.1.3.46), encoded by WP_012291514.1.
- ADP + D-Fructose 6-phosphate <-> AMP + D-Fructose 1,6-bisphosphate + H+ in the cytosol. ADP:D-fructose-6-phosphate 1-phosphotransferase, encoded by CLD_RS08135 or WP_015958058.1.
- D-Mannose 6-phosphate <-> D-Fructose 6-phosphate in the cytosol. Mannose-6-Phosphate Isomerase (EC 5.3.1.8), encoded by CLD_RS01465 or CLD_RS02390 or WP_003391690.1.
- NAD+ + D-Sorbitol 6-phosphate <-> D-Fructose 6-phosphate + H+ + NADH in the cytosol. sorbitol-6-phosphate dehydrogenase (EC 1.1.1.140), encoded by CLD_RS17445 or CLD_RS17445.
- ATP + L-fucose -> ADP + L-Fucose 1-phosphate + H+ in the cytosol. Fucokinase (EC 2.7.1.52), encoded by CLD_RS08700 or WP_003405414.1 or WP_003403901.1.
- ATP + D-Mannose -> ADP + H+ + D-Mannose 6-phosphate in the cytosol. Hexokinase (D-Mannose:ATP) (EC 2.7.1.1, 2.7.1.7), no gene assigned.
- GTP + H+ + D-Mannose 1-phosphate -> GDP-alpha-D-mannose(2-) + Diphosphate in the cytosol. mannose-1-phosphate guanylyltransferase (EC 2.7.7.13), encoded by WP_003404955.1 or WP_003404955.1.
- GDP + H+ + D-Mannose 1-phosphate -> GDP-alpha-D-mannose(2-) + phosphate in the cytosol. Mannose-1-Phosphate Guanylyltransferase (GDP) (EC 2.7.7.22), encoded by CLD_RS00680 or CLD_RS00680.
- H2O + NAD+ + Salicylaldehyde <-> 2 H+ + NADH + Salicylic acid, o-Hydroxybenzoic acid in the cytosol. salicylaldehyde:NAD+ oxidoreductase, encoded by WP_003357473.1 or CLD_RS16010.
- D-glucose <-> D-Fructose in the cytosol. xylose isomerase (EC 5.3.1.5), encoded by WP_003400666.1 or CLD_RS16705.
- ATP + D-Fructose -> ADP + D-Fructose 6-phosphate + H+ in the cytosol. Hexokinase (D-Fructose:ATP) (EC 2.7.1.1, 2.7.1.4), no gene assigned.

Genes: CLD_RS08135, WP_015958058.1, WP_003401646.1, CLD_RS14020, CLD_RS01170, WP_012291514.1, CLD_RS08700, WP_003405414.1, WP_003403901.1, WP_003404955.1, CLD_RS00680, CLD_RS01465, CLD_RS02390, WP_003391690.1, CLD_RS17445, WP_003357473.1, CLD_RS16010, WP_004451605.1, CLD_RS11290, WP_003400666.1, CLD_RS16705